SRR9274705.asm1 (Gibbons-Lab/2021_microbiome_course_data), a genome-scale metabolic model of an organism or community that the file does not name: subsystems with one or two reactions
The model file names no subsystems; reactions are grouped by the subsystem or pathway that their identifiers have in BiGG, VMH, KEGG or MetaCyc, so a group may be only a fragment of its pathway.

1 2 Propanediol Catabolism
- (R)-Propane-1,2-diol => H2O + Propanal in the cytosol. R Propane 1 2 diol dehydratase, no gene assigned.

Pantothenate and CoA biosynthesis
- 2-Dehydropantoate <=> 3-Methyl-2-oxobutanoate + Formaldehyde in the cytosol. 2-dehydropantoate formaldehyde-lyase (3-methyl-2-oxobutanoate-forming) (EC 2.1.2.11, 4.1.2.12), encoded by k141_159_42.
- Beta-Alanine + ATP + (R)-Pantoate => AMP + H+ + (R)-Pantothenate + Diphosphate in the cytosol. Pantoate---beta-alanine ligase (EC 6.3.2.1), encoded by k141_103_43.

Ubiquinone and other terpenoid-quinone biosynthesis
- 2-Oxoglutarate + H+ + Isochorismate <=> 2-Succinyl-6-hydroxy-2,4-cyclohexadiene-1-carboxylate + CO2 + Pyruvate in the cytosol. 2 succinyl 6 hydroxy 2 4 cyclohexadiene 1 carboxylate synthase (EC 2.2.1.9, 2.5.1.64, 4.1.1.71, 4.1.3.-, 4.2.99.20), no gene assigned.
- All-trans-Heptaprenyl diphosphate + Isopentenyl diphosphate => All-trans-Octaprenyl diphosphate + Diphosphate in the cytosol. R05611, encoded by k141_34_50.

Benzoate degradation
- Coenzyme A + 3-Oxoadipyl-CoA => Acetyl-CoA + Succinyl-CoA in the cytosol. 3-oxoadipyl-CoA thiolase (EC 2.3.1.16, 2.3.1.174), no gene assigned.
- 4-Carboxymuconolactone + H+ => 5-Oxo-4,5-dihydrofuran-2-acetate + CO2 in the cytosol. 4 carboxymuconolactone decarboxylase (EC 4.1.1.44), encoded by k141_142_12.

Cofactor and Prosthetic Group Biosynthesis, Thiamine Metabolism
- 4-Hydroxy-benzyl alcohol + Nicotinamide adenine dinucleotide <=> 4-Hydroxybenzaldehyde + H+ + Nicotinamide adenine dinucleotide - reduced in the cytosol. 4 hydroxy benzyl alcohol dehydrogenase, no gene assigned.

PHB byosynthesis
- Acetoacetyl-CoA + H+ + Nicotinamide adenine dinucleotide phosphate - reduced <=> (R)-3-Hydroxybutyryl-CoA + Nicotinamide adenine dinucleotide phosphate in the cytosol. Acetoacetyl CoA reductase (EC 1.1.1.36), no gene assigned.

Pentose and glucuronate interconversions
- Alpha-L-Arabinan (3 subunits) + 2 H2O => 3 L-Arabinose in the extracellular space. Alpha-N-arabinofuranosidase, encoded by k141_85_25.

Aminosugars metabolism
- N-Acetyl-D-glucosamine 6-phosphate <=> N-Acetyl-D-glucosamine 1-phosphate in the cytosol. Phosphoacetylglucosamine mutase (EC 5.4.2.3), no gene assigned.

Alternate Carbon, Butanediol Metabolism
- R Acetoin + Coenzyme A + Nicotinamide adenine dinucleotide => Acetaldehyde + Acetyl-CoA + H+ + Nicotinamide adenine dinucleotide - reduced in the cytosol. Acetoin dehydrogenase, encoded by k141_51_31.

Vitamins & Cofactor Biosynthesis
- Adenosyl cobinamide + H2O <=> Adenosyl-cobyric acid + 1-Aminopropan-2-ol in the cytosol. MNXR85327 (EC 3.5.1.90), no gene assigned.

aminophosphonate metabolism
- 2-Aminoethylphosphonate + Pyruvate => Phosphonoacetaldehyde + L-Alanine + H+ in the cytosol. 2 aminoethylphosphonate pyruvate transaminase (EC 2.6.1.37), encoded by k141_107_133.
- Phosphonoacetaldehyde + H2O => Acetaldehyde + Phosphate in the cytosol. Phosphonoacetaldehyde hydrolase (EC 3.11.1.1), encoded by k141_107_133 or k141_107_134.

Phosphonate and phosphinate metabolism
- 2-Aminoethylphosphonate + Pyruvate <=> L-Alanine + Phosphonoacetaldehyde + H+ in the cytosol. 2 aminoethylphosphonate pyruvate transaminase, encoded by k141_107_133.
- H2O + Phosphonoacetaldehyde => Acetaldehyde + Phosphate in the cytosol. Phosphonoacetaldehyde hydrolase, encoded by k141_107_134.

Coenzymes and prosthetic groups
- 5-amino-1-(5-phospho-D-ribosyl)imidazole + H2O => 4-Amino-5-hydroxymethyl-2-methylpyrimidine + Glycolaldehyde + 0.5 O2 + Phosphate in the cytosol. 4 amino 5 hydroxymethyl 2 methylpyrimidine synthetase, encoded by k141_75_63.
- Dethiobiotin + 2 Sulfur => Biotin + Hydrogen sulfide in the cytosol. Biotin synthase (EC 2.8.1.6), encoded by k141_140_101.

Amino acid metabolism: Cysteine and Methionine metabolism
- O Acetyl L homoserine + Hydrogen sulfide => Acetate + L-Homocysteine + H+ in the cytosol. O-aceytlhomoserine thiol lyase, encoded by k141_128_123.

Purine metabolism (De novo)
- 5-amino-1-(5-phospho-D-ribosyl)imidazole + ATP + CO2 + H2O => 5-amino-1-(5-phospho-D-ribosyl)imidazole-4-carboxylate + ADP + 2 H+ + Phosphate in the cytosol. Phosphoribosylaminoimidazole carboxylase  ATP dependent, encoded by k141_161_22.
- ATP + Glycine + 5-Phospho-beta-D-ribosylamine <=> ADP + N1-(5-Phospho-D-ribosyl)glycinamide + H+ + Phosphate in the cytosol. Phosphoribosylamine---glycine ligase (EC 6.3.4.13), encoded by k141_160_65.

IMP Biosynthesis
- 5-amino-1-(5-phospho-D-ribosyl)imidazole + CO2 <=> 5-amino-1-(5-phospho-D-ribosyl)imidazole-4-carboxylate + H+ in the cytosol. Phosphoribosylaminoimidazole carboxylase (EC 4.1.1.21), encoded by k141_161_22 or (k141_159_47 and k141_161_22).

Glycerolipid metabolism
- D-Glyceraldehyde + H+ + Nicotinamide adenine dinucleotide phosphate - reduced <=> Glycerol + Nicotinamide adenine dinucleotide phosphate in the cytosol. Alcohol dehydrogenase  glycerol  NADP (EC 1.1.1.2, 1.1.1.21, 1.1.1.372, 1.1.1.72), encoded by k141_153_41 or k141_22_2.

Ubiquinone Biosynthesis
- 2-Demethylmenaquinone 8 + S-Adenosyl-L-methionine + H+ => S-Adenosyl-L-homocysteine + Menaquinol 8 in the cytosol. S-adenosylmethione:2-demthylmenaquinone methyltransferase (menaquinone 8), encoded by k141_97_245.

Phenylalanine, tyrosine and tryptophan biosynthesis
- Chorismate + Ammonium => Anthranilate + H2O + H+ + Pyruvate in the cytosol. Anthranilate synthase 2 (EC 4.1.3.27), encoded by k141_16_64 or k141_16_65 or (k141_16_64 and k141_16_65).
- Nicotinamide adenine dinucleotide phosphate + Quinate <=> 3-Dehydroquinate + H+ + Nicotinamide adenine dinucleotide phosphate - reduced in the cytosol. Quinate dehydrogenase  NADP, encoded by k141_97_243.

beta-Alanine metabolism
- L-Carnosine + H2O => Beta-Alanine + L-Histidine in the cytosol. Nalpha-(beta-alanyl)-L-histidine hydrolase IR, encoded by k141_123_16 or k141_97_116.
- Beta-Alanine + Pyruvate <=> L-Alanine + Malonate semialdehyde in the cytosol. B alanine pyruvate aminotransferase (EC 2.6.1.18), encoded by k141_140_101.

ARG transport
- L-Arginine [extracellular space] + Ornithine [cytosol] <=> L-Arginine [cytosol] + Ornithine [extracellular space]. Arginine/ornithine antiporter, encoded by k141_97_19.

Alanine, aspartate and glutamate metabolism
- L-Aspartate + H+ => L-Alanine + CO2 in the cytosol. Aspartate 4-decarboxylase (EC 4.1.1.12), encoded by k141_128_52.
- Pyruvate + L-Serine => L-Alanine + Hydroxypyruvate in the cytosol. Serine-pyruvate aminotransferase (EC 2.6.1.51), encoded by k141_142_65.

Cell Envelope Biosynthesis, Cellulose Metabolism
- Cellobiose + H2O => 2 D-Glucose in the periplasm. Beta glucosidase  periplasmic, encoded by k141_23_21.

Alternate Carbon and Nitrogen source, Nucleotide Metabolism
- 3-Ureidoisobutyrate + H2O + 2 H+ => L-3-Amino-isobutanoate + CO2 + Ammonium in the cytosol. Beta ureidopropionase, no gene assigned.

Cellulose Metabolism
- Cellobiose + Phosphate <=> D-Glucose 1-phosphate + D-Glucose in the cytosol. Cellobiose phosphorylase (EC 2.4.1.20), encoded by k141_22_3.

Other function
- Choline + Flavin adenine dinucleotide oxidized => Betaine aldehyde + Flavin adenine dinucleotide reduced in the cytosol. Choline dehydrogenase  FAD dependent (EC 1.1.99.1), encoded by k141_128_44.

Alternate Carbon and Nitrogen source, D Amino acids Metabolism
- Flavin adenine dinucleotide oxidized + H2O + D-Methionine => 2-keto-4-methylthiobutyrate + Flavin adenine dinucleotide reduced + Ammonium in the cytosol. D Amino acid dehydrogenase  D met, no gene assigned.

Pyrimidine Biosynthesis
- Nicotinamide adenine dinucleotide - reduced + Orotate + H+ => (S)-Dihydroorotate + Nicotinamide adenine dinucleotide in the cytosol. Dihydoorotic acid dehydrogenase (EC 1.3.1.14), encoded by k141_170_61.

Alternate Carbon, Ascorbate and Aldarate Metabolism
- 2 5 Dioxopentanoate + H2O + Nicotinamide adenine dinucleotide phosphate <=> 2-Oxoglutarate + 2 H+ + Nicotinamide adenine dinucleotide phosphate - reduced in the cytosol. Ketoglutarate semialdehyde dehydrogenase, no gene assigned.

Methionine Salvage
- 2,3-diketo-5-methylthio-1-phosphopentane + H2O => 1,2-Dihydroxy-5-(methylthio)pent-1-en-3-one + Phosphate in the cytosol. Enolase-phosphatase E1 (EC 3.1.3.77), no gene assigned.

Energy Metabolism
- Flavin adenine dinucleotide reduced + Menaquinone 8 => Flavin adenine dinucleotide oxidized + Menaquinol 8 in the cytosol. Menaquinone:FAD oxidoreductase, encoded by k141_113_28 or (k141_113_27 and k141_113_28).

Phosphate and sulfur
- Flavin mononucleotide reduced C17H21N4O9P + Methanesulfonate + O2 => Formaldehyde + FMN C17H19N4O9P + H2O + H+ + Sulfite in the cytosol. FmnRD dependent monooxygenase  methanesulfonate, no gene assigned.

Oxidoreduction of electron transfer metabolites
- Oxidized ferredoxin + Hydrogen => Reduced ferredoxin + 2 H+ in the cytosol. FNRR3, encoded by k141_142_43.
- H+ + Nicotinamide adenine dinucleotide phosphate - reduced + Succinyl-CoA <=> Coenzyme A + Nicotinamide adenine dinucleotide phosphate + Succinic semialdehyde in the cytosol. Succinyl-coA reductase (NADPH) (EC 1.2.1.76), no gene assigned.

Cholesterol metabolism
- Farnesyl diphosphate + Isopentenyl diphosphate => Geranylgeranyl diphosphate + Diphosphate in the cytosol. Farnesyltranstransferase (EC 2.5.1.29), encoded by k141_133_81 or k141_153_19 or k141_34_50.

Vitamin B12 and protoheme metabolism
- Adenosyl cobinamide + GTP <=> Adenosyl cobinamide phosphate + GDP + H+ in the cytosol. GDOCBIK, encoded by k141_122_30.

Glucan Metabolism
- Beta-1,3/1,4-glucan (Barley, n=4, Glc beta1->3,4 Glc) + 3 H2O => 4 D-Glucose in the cytosol. Glucan hydrolysis by beta-1,4- and beta-1,3 glucosidase, encoded by k141_107_155 or k141_80_56.
- Beta-1,3/1,4-glucan (Barley, n=6, Glc beta1->3,4 Glc) + 5 H2O => 6 D-Glucose in the cytosol. Glucan hydrolysis by beta-1,4- and beta-1,3 glucosidase, encoded by k141_107_155 or k141_80_56.

Putative Transporters
- 4-Aminobutanoate [cytosol] + L-Glutamate [extracellular space] <=> 4-Aminobutanoate [extracellular space] + L-Glutamate [cytosol]. 4-aminobutyrate/glutamate antiport, no gene assigned.

Photorespiration/Glyoxylate Degredation
- Glyoxylate + H+ + Nicotinamide adenine dinucleotide - reduced + Ammonium => Glycine + H2O + Nicotinamide adenine dinucleotide in the cytosol. Gylcine dehydrogenase (deamidating), encoded by k141_140_62.

Alternate Carbon and Nitrogen source, Dipeptide Metabolism
- Glycylglycine + H2O => 2 Glycine in the cytosol. Hydrolysis of glycylycine for uptake, no gene assigned.

Calvin cycle/Pentose phosphate pathway
- (R)-S-Lactoylglutathione <=> Reduced glutathione + Methylglyoxal in the cytosol. Glyoxalase I; Ni-dependent (EC 4.4.1.5), encoded by k141_165_15.

Glutathione metabolism
- 2 Reduced glutathione + Hydrogen peroxide => Oxidized glutathione + 2 H2O in the cytosol. Glutathione peridoxase (EC 1.11.1.9), encoded by k141_34_88.

Nitrite metabolism
- 2 H+ + Hydroxylamine + Nicotinamide adenine dinucleotide - reduced <=> H2O + Nicotinamide adenine dinucleotide + Ammonium in the cytosol. Hydroxylamine reductase (EC 1.7.1.10, 1.7.99.1), encoded by k141_165_45.
- Nitrate + Reduced thioredoxin => H2O + Nitrite + Oxidized thioredoxin in the cytosol. NTRARz, encoded by k141_34_88.

Teichoic acid biosynthesis
- All trans Hexaprenyl diphosphate + Isopentenyl diphosphate => All-trans-Heptaprenyl diphosphate + Diphosphate in the cytosol. Trans-hexaprenyltranstransferase (EC 2.5.1.-), encoded by k141_34_50.

Sulfite metabolism
- Mercaptopyruvate + Sulfite => Pyruvate + Thiosulfate in the cytosol. 3-Mercaptopyruvate:Cyanide Sulfurtransferase, no gene assigned.

Citrate cycle (TCA cycle)
- Isocitrate + Nicotinamide adenine dinucleotide <=> 2-Oxoglutarate + CO2 + Nicotinamide adenine dinucleotide - reduced in the cytosol. Isocitrate dehydrogenase (NAD) (EC 1.1.1.286, 1.1.1.41), encoded by k141_133_72.

Fatty acid elongation
- Acetyl-CoA + 20 H+ + 7 Malonyl CoA + 14 Nicotinamide adenine dinucleotide phosphate - reduced => 7 CO2 + 8 Coenzyme A + 6 H2O + Hexadecanoate (n-C16:0) + 14 Nicotinamide adenine dinucleotide phosphate in the cytosol. B-ketoacyl synthetase (palmitate, n-C16:0) (EC 2.3.1.41, 2.3.1.85), encoded by (k141_168_39 and k141_21_3) or (k141_168_39 and k141_37_33 and k141_75_58) or (k141_168_39 and k141_21_3 and k141_37_33 and k141_75_58 and k141_97_234).

Channel-type facilitator
- H+ [extracellular space] + Potassium [cytosol] => H+ [cytosol] + Potassium [extracellular space]. Potassium transport out via proton antiport, encoded by k141_97_132.
- Zinc [extracellular space] => Zinc [cytosol]. Cation Diffusion Facilitator (Cdf) Tcdb:2.A.4.2.3, encoded by k141_128_160 or k141_160_58 or k141_23_71.

Respiratory chain
- D-Lactate + Menaquinone 6 => Menaquinol 6 + Pyruvate in the cytosol. LDH D1, encoded by k141_80_49.
- 3 H+ [cytosol] + Menaquinone 6 [cytosol] + Nicotinamide adenine dinucleotide phosphate - reduced [cytosol] => 2 H+ [extracellular space] + Menaquinol 6 [cytosol] + Nicotinamide adenine dinucleotide phosphate [cytosol]. NDH 1, encoded by k141_97_130 and k141_97_132 and k141_97_136 and k141_97_138 and k141_97_139.

Laminarine Metabolism
- H2O + Laminaribiose => 2 D-Glucose in the cytosol. Laminaribiase, encoded by k141_107_155 or k141_80_56.

Membrane Metabolism
- ATP + (R)-3-Hydroxybutanoate + 2 L-Lysine + 2 Nicotinamide adenine dinucleotide phosphate + 3.5 O2 + Octanoyl-CoA (n-C8:0CoA) + Salicylate + L-Serine => ADP + Carboxymycobactin T (R=8 carbon, final carbon is carboxyl group) + CO2 + Coenzyme A + 5 H2O + 2 H+ + 2 Nicotinamide adenine dinucleotide phosphate - reduced + Phosphate in the cytosol. MCBTS3, encoded by k141_171_46 and k141_75_58.

Photosynthesis
- H+ + Nicotinamide adenine dinucleotide phosphate - reduced + 0.5 O2 => H2O + Nicotinamide adenine dinucleotide phosphate in the cytosol. Mehler reaction (EC 1.6.3.2), encoded by k141_97_169.

Cofactor and Prosthetic Group Biosynthesis, Terpenoid backbone biosynthesis
- 2-C-methyl-D-erythritol 4-phosphate + CTP + H+ => 4-(cytidine 5'-diphospho)-2-C-methyl-D-erythritol + Diphosphate in the cytosol. 2-C-methyl-D-erythritol 4-phosphate cytidylyltransferase, encoded by k141_83_8.

Cell Wall/Membrane/Envelope Metabolism
- H2O + 1D-myo-Inositol 1-phosphate => Myo-Inositol + Phosphate in the cytosol. Myo-inositol 1-phosphatase, encoded by k141_161_52.
- Phosphoenolpyruvate + UDP-N-acetyl-D-glucosamine => Phosphate + UDP-N-acetyl-3-O-(1-carboxyvinyl)-D-glucosamine in the cytosol. UDP-N-acetylglucosamine 1-carboxyvinyltransferase, encoded by k141_107_240.

Cofactor biosynthesis: Folate biosynthesis
- 2 H+ + 5,10-Methylenetetrahydrofolate + Nicotinamide adenine dinucleotide phosphate - reduced => 5-Methyltetrahydrofolate + Nicotinamide adenine dinucleotide phosphate in the cytosol. 5, 10 methylenetetrahydrofolate reductase NADPH (EC 1.5.1.20), encoded by k141_107_88.

Other
- H+ + Ammonia <=> Ammonium in the cytosol. Ammomnium proton dissociation, spontaneous (no gene).

NO3 transport
- Nitrate [extracellular space] <=> Nitrate [cytosol]. Nitrate transport, extracellular, no gene assigned.

Biomass and maintenance functions
- ATP + H2O => ADP + H+ + Phosphate in the cytosol. Nucleoside-triphosphatase (ATP) (EC 3.6.1.15, 3.6.1.3, 3.6.1.5, 3.6.1.8, 3.6.3.1, 3.6.3.10, 3.6.3.11, 3.6.3.12, 3.6.3.14, 3.6.3.15, 3.6.3.16, 3.6.3.17, 3.6.3.18, 3.6.3.19, 3.6.3.2, 3.6.3.20, 3.6.3.21, 3.6.3.22, 3.6.3.23, 3.6.3.24, 3.6.3.25, 3.6.3.26, 3.6.3.27, 3.6.3.28, 3.6.3.29, 3.6.3.3, 3.6.3.30, 3.6.3.31, 3.6.3.32, 3.6.3.33, 3.6.3.34, 3.6.3.35, 3.6.3.36, 3.6.3.37, 3.6.3.38, 3.6.3.39, 3.6.3.4, 3.6.3.40, 3.6.3.41, 3.6.3.42, 3.6.3.43, 3.6.3.44, 3.6.3.46, 3.6.3.47, 3.6.3.48, 3.6.3.49, 3.6.3.5, 3.6.3.50, 3.6.3.51, 3.6.3.52, 3.6.3.53, 3.6.3.54, 3.6.3.6, 3.6.3.7, 3.6.3.8, 3.6.3.9, 3.6.4.1, 3.6.4.10, 3.6.4.11, 3.6.4.12, 3.6.4.13, 3.6.4.2, 3.6.4.3, 3.6.4.4, 3.6.4.5, 3.6.4.6, 3.6.4.7, 3.6.4.8, 3.6.4.9), encoded by k141_107_47 or k141_97_23.
- ATP + H2O => ADP + H+ + Phosphate in the cytosol. ATP maintenance requirement (EC 3.6.1.15, 3.6.1.3, 3.6.1.5), no gene assigned.

Porphyrin and chlorophyll metabolism
- Dihydrosirohydrochlorin + Nicotinamide adenine dinucleotide phosphate => H+ + Nicotinamide adenine dinucleotide phosphate - reduced + Sirohydrochlorin in the cytosol. PC2DHG, encoded by k141_53_40.

Vitamin B6 metabolism
- Pyridoxamine + Pyruvate <=> L-Alanine + Pyridoxal in the cytosol. Pyridoxamine-pyruvic transaminase, no gene assigned.
- O2 + Pyridoxine => Hydrogen peroxide + Pyridoxal in the cytosol. Pyridoxine oxidase (EC 1.1.3.12, 1.4.3.5), encoded by k141_121_74.

Phenylalanine metabolism
- H2O + O2 + Phenethylamine => Hydrogen peroxide + Ammonium + Phenylacetaldehyde in the cytosol. Phenethylamine oxidase (EC 1.4.3.21, 1.4.3.22, 1.4.3.4, 1.4.3.6), no gene assigned.

Aromatic Compounds Degradation, Phenylacetyl CoA Catabolom
- Phenylethyl alcohol + Pyrroloquinoline-quinone + H+ => Phenylacetaldehyde + Reduced pyrroloquinoline-quinone in the periplasm. PhenylethylalcoholPQQ oxidoreductase, no gene assigned.

Inorganic polyphosphates metabolism
- 47 GDP + Polyphosphate 50 => 47 GTP + Inorganic triphosphate in the cytosol. Polyphosphate utilization  GDP dependent, encoded by k141_133_112.
- 47 ATP + Inorganic triphosphate <=> 47 ADP + Polyphosphate 50 in the cytosol. Polyphosphate kinase  PolyP synthesis, encoded by k141_133_112.

CoA Biosynthesis
- D-4'-Phosphopantothenate + ATP + L-Cysteine => N-((R)-4-Phosphopantothenoyl)-L-cysteine + AMP + H+ + Diphosphate in the cytosol. 4'-Phosphopantothenate:L-cysteine ligase (EC 6.3.2.5), encoded by k141_64_17.

Translation
- Alpha-D-Ribose 5-phosphate + Uracil => H2O + Pseudouridine 5 phosphate in the cytosol. Pseudouridylate synthase, encoded by k141_153_6.

Pyridoxine Metabolism
- 2 Hydrogen peroxide + Pyridoxamine => 2 H2O + Ammonium + 0.5 O2 + Pyridoxal in the cytosol. Pyridoxal oxidase (EC 1.4.3.5), encoded by k141_121_74.

Raffinose Metabolism
- H2O + Raffinose => D-Fructose + Melibiose in the cytosol. Raffinose hydrolyzing enzyme (EC 3.2.1.26), encoded by k141_113_17.

ROS Detoxification
- 2 H+ + 2 Superoxide anion => Hydrogen peroxide + O2 in the cytosol. Superoxide dismutase (EC 1.15.1.1), encoded by k141_13_12.

Glycogen and sucrose metabolism
- D-Fructose 6-phosphate + UDPglucose => H+ + Sucrose 6-phosphate + UDP in the cytosol. Sucrose phosphate synthase (EC 2.4.1.14), encoded by k141_16_50.

FUM transport
- Fumarate [extracellular space] + Succinate [cytosol] <=> Fumarate [cytosol] + Succinate [extracellular space]. Succinate:fumarate antiporter, encoded by k141_37_35.

Thiamin Biosynthesis
- L-Cysteine + 1-deoxy-D-xylulose + L-Tyrosine => 4-Hydroxy-benzyl alcohol + 4-Methyl-5-(2-hydroxyethyl)-thiazole + CO2 + H2O + 2 H+ + Ammonium + Pyruvate in the cytosol. THZSN, encoded by k141_75_65.

Tryptophan metabolism
- 2-Oxoglutarate + L-Tryptophan <=> L-Glutamate + Indolepyruvate in the cytosol. Tryptophan transaminase (EC 2.6.1.27), encoded by k141_136_14 or k141_97_208.

Aminosugar metabolism
- H2O + UDP-N-acetyl-D-glucosamine <=> N-Acetyl-D-mannosamine + H+ + UDP in the cytosol. UDP-N-acetyl-D-glucosamine 2-epimerase (Hydrolysis) (EC 3.2.1.183, 5.1.3.14, 5.1.3.7), encoded by k141_140_42 or k141_142_26 or k141_38_1.
- UDP-N-acetyl-D-glucosamine <=> UDP-N-acetyl-D-galactosamine in the cytosol. UDP-N-acetylglucosamine 4-epimerase (EC 5.1.3.2, 5.1.3.7), encoded by k141_142_26 or k141_29_1 or k141_68_40.